One subsystem of AGORA2 Staphylococcus saprophyticus subsp saprophyticus ATCC 15305, a genome-scale metabolic model of Staphylococcus saprophyticus subsp saprophyticus ATCC 15305, version 2.01: 10 reactions and 5 genes.

1. Cobinamide adenyltransferase, EC 2.5.1.17
   ATP + Cobinamide + H+ <=> Adenosyl cobinamide + triphosphate(5-)  (cytosol)

2. Adenosyl cobinamide kinase, EC 2.7.1.156
   Adenosyl cobinamide + ATP => Adenosyl cobinamide phosphate + ADP + H+  (cytosol)
   Genes: g.966.peg.1808

3. Adenosyl cobinamide phosphate guanyltransferase, EC 2.7.1.156
   Adenosyl cobinamide phosphate + GTP + H+ => Adenosine-GDP-cobinamide + Diphosphate  (cytosol)

4. Adenosylcobalamin 5-phosphate synthase, EC 3.1.3.73
   Adenosine-GDP-cobinamide + N1-(alpha-D-ribosyl)-5,6-dimethylbenzimidazole => Adenosylcobalamin + GMP + H+  (cytosol)

5. Adenosyl cobinamide kinase (GTP), EC 2.7.1.156
   Adenosyl cobinamide + GTP => Adenosyl cobinamide phosphate + GDP + H+  (cytosol)
   Genes: g.966.peg.1808

6. alpha-ribazole 5-phosphate phosphatase, EC 3.1.3.-
   N1-(5-Phospho-alpha-D-ribosyl)-5,6-dimethylbenzimidazole + H2O => phosphate + N1-(alpha-D-ribosyl)-5,6-dimethylbenzimidazole  (cytosol)

7. S adenosyl L methionine uroporphyrinogen III C methyltransferase
   S-Adenosyl-L-methionine + Uroporphyrinogen III <=> S-Adenosyl-L-homocysteine + H+ + Precorrin 1  (cytosol)
   Genes: g.966.peg.1113

8. S adenosyl L methionine precorrin 1 C methyltransferase
   S-Adenosyl-L-methionine + Precorrin 1 <=> S-Adenosyl-L-homocysteine + dihydrosirohydrochlorin  (cytosol)
   Genes: g.966.peg.1113

9. sirohydrochlorin dehydrogenase (NAD), EC 1.3.1.76, 2.1.1.107
   dihydrosirohydrochlorin + NAD+ => H+ + NADH + sirohydrochlorin  (cytosol)
   Genes: 342451.11.2389_1.peg or 342451.11.2391_2.peg

10. sirohydrochlorin ferrochelatase, EC 2.1.1.107, 1.3.1.76, 4.99.1.4
   Fe2+ + sirohydrochlorin => 3 H+ + Siroheme  (cytosol)
   Genes: g.966.peg.1467

Subsystem: Vitamin B12 metabolism